EMBL GEMs Streptomyces paucisporeus CGMCC 4 2025: Amino acids and related molecules
Organism: Streptomyces paucisporeus CGMCC 4 2025
9 reactions and 7 genes.
The model file names no subsystems; reactions are grouped by the subsystem or pathway that their identifiers have in BiGG, VMH, KEGG or MetaCyc, so a group may be only a fragment of its pathway.

1. D alanyl aminopeptidase, EC 3.4.13.22
   D-Alanyl-D-alanine + H2O => 2 D-Alanine  (extracellular space)
   Genes: WP_073500060.1

2. Dihydroxy acid dehydratase  2 3 dihydroxy 3 methylpentanoate
   (R)-2,3-Dihydroxy-3-methylpentanoate => H2O + R 2 Oxo 3 methylpentanoate  (cytosol)
   Genes: WP_079190033.1

3. Isoleucine dehydrogenase, EC 1.4.1.20, 1.4.1.9
   H2O + L-Isoleucine + NAD+ <=> H+ + NADH + Ammonium + R 2 Oxo 3 methylpentanoate  (cytosol)
   Genes: WP_073495378.1

4. Gamma glutamyltransferase, EC 3.4.19, 3.4.19.13
   Reduced glutathione + H2O <=> Cys-Gly + L-Glutamate  (extracellular space)
   Genes: WP_079190155.1

5. Imidazolonepropionase, EC 3.5.2, 3.5.2.7
   H2O + 4-Imidazolone-5-propanoate => N-Formimidoyl-L-glutamate  (cytosol)
   Genes: WP_073497950.1

6. Sulfinoalanine decarboxylase, EC 4.1.1.15, 4.1.1.29
   L-Cysteate => CO2 + Taurine  (cytosol)

7. Tryptophanase  L cysteine, EC 4.4.1.1, 4.4.1.28, 4.4.1.8
   L-Cysteine + H2O => H+ + Hydrogen sulfide + Ammonium + Pyruvate  (cytosol)
   Genes: WP_079189656.1

8. Ornithine transaminase, EC 2.6.1.13
   2-Oxoglutarate + L Ornithine => L-Glutamate + L-Glutamate 5-semialdehyde  (cytosol)
   Genes: WP_079189382.1

9. Ornithine transacetylase, EC 2.3.1.35
   N2-Acetyl-L-ornithine + L-Glutamate <=> N-Acetyl-L-glutamate + L Ornithine  (cytosol)